Organism: Homo sapiens
EC: 3.1.4.11
Location: Cytoplasmic
General function: Involved in calcium ion binding
Specific function: The production of the second messenger molecules diacylglycerol (DAG) and inositol 1,4,5-trisphosphate (IP3) is mediated by activated phosphatidylinositol-specific phospholipase C enzymes. Essential for trophoblast and placental development.
Domains: C2 (PF00168), efhand_like (PF09279), PI-PLC-X (PF00388), PI-PLC-Y (PF00387)

## Reactions
1-phosphatidyl-1D-myo-inositol 4,5-bisphosphate + Water = myo-Inositol 1,4,5-trisphosphate + DG(22:6(4Z,7Z,10Z,13Z,16Z,19Z)/22:6(4Z,7Z,10Z,13Z,16Z,19Z)/0:0) (experimental data)
1-Phosphatidyl-D-myo-inositol 4,5-bisphosphate + Water = myo-Inositol 1,4,5-trisphosphate + 1,2-Diacyl-sn-glycerol (experimental data; R03435)

## Associated metabolites
Phosphatidylinositol-3,4,5-trisphosphate; PI(16:0/16:0); PI(16:0/16:1(9Z)); PI(16:0/16:2(9Z,12Z)); PI(16:0/18:0); PI(16:0/18:1(11Z)); PI(16:0/18:1(9Z)); PI(16:0/18:2(9Z,12Z)); PI(16:0/20:0); PI(16:0/20:2(11Z,14Z)); PI(16:0/20:3(5Z,8Z,11Z)); PI(16:0/20:3(8Z,11Z,14Z)); PI(16:0/20:4(5Z,8Z,11Z,14Z)); PI(16:0/20:4(8Z,11Z,14Z,17Z)); PI(16:0/22:2(13Z,16Z)); PI(16:0/22:3(10Z,13Z,16Z)); PI(16:0/22:4(10Z,13Z,16Z,19Z)); PI(16:0/22:4(7Z,10Z,13Z,16Z)); PI(16:0/22:5(4Z,7Z,10Z,13Z,16Z)); PI(16:0/22:5(7Z,10Z,13Z,16Z,19Z)); PI(16:1(9Z)/16:0); PI(16:1(9Z)/16:1(9Z)); PI(16:1(9Z)/18:0); PI(16:1(9Z)/18:1(11Z)); PI(16:1(9Z)/18:1(9Z)); PI(16:2(9Z,12Z)/16:0); PI(16:2(9Z,12Z)/18:0); PI(16:2(9Z,12Z)/22:3(10Z,13Z,16Z)); PI(18:0/16:0); PI(18:0/16:1(9Z)); PI(18:0/16:2(9Z,12Z)); PI(18:0/18:0); PI(18:0/18:2(9Z,12Z)); PI(18:0/18:3(6Z,9Z,12Z)); PI(18:0/18:3(9Z,12Z,15Z)); PI(18:0/20:2(11Z,14Z)); PI(18:0/20:3(5Z,8Z,11Z)); PI(18:0/20:3(8Z,11Z,14Z)); PI(18:0/20:4(5Z,8Z,11Z,14Z)); PI(18:0/20:4(8Z,11Z,14Z,17Z)); PI(18:0/22:4(10Z,13Z,16Z,19Z)); PI(18:0/22:4(7Z,10Z,13Z,16Z)); PI(18:0/22:5(4Z,7Z,10Z,13Z,16Z)); PI(18:0/22:5(7Z,10Z,13Z,16Z,19Z)); PI(18:0/22:6(4Z,7Z,10Z,13Z,16Z,19Z)); PI(18:1(11Z)/16:0); PI(18:1(11Z)/16:1(9Z)); PI(18:1(11Z)/18:1(11Z)); PI(18:1(11Z)/18:1(9Z)); PI(18:1(11Z)/18:2(9Z,12Z)); PI(18:1(11Z)/18:3(6Z,9Z,12Z)); PI(18:1(11Z)/18:3(9Z,12Z,15Z)); PI(18:1(11Z)/20:1(11Z)); PI(18:1(11Z)/20:3(5Z,8Z,11Z)); PI(18:1(11Z)/20:3(8Z,11Z,14Z)); PI(18:1(11Z)/20:4(5Z,8Z,11Z,14Z)); PI(18:1(11Z)/20:4(8Z,11Z,14Z,17Z)); PI(18:1(9Z)/16:0); PI(18:1(9Z)/16:1(9Z)); PI(18:1(9Z)/18:1(11Z)); PI(18:1(9Z)/18:1(9Z)); PI(18:1(9Z)/18:2(9Z,12Z)); PI(18:1(9Z)/18:3(6Z,9Z,12Z)); PI(18:1(9Z)/18:3(9Z,12Z,15Z)); PI(18:1(9Z)/20:1(11Z)); PI(18:1(9Z)/20:3(5Z,8Z,11Z)); PI(18:1(9Z)/20:3(8Z,11Z,14Z)); PI(18:1(9Z)/20:4(5Z,8Z,11Z,14Z)); PI(18:1(9Z)/20:4(8Z,11Z,14Z,17Z)); PI(18:2(9Z,12Z)/16:0); PI(18:2(9Z,12Z)/18:0); PI(18:2(9Z,12Z)/18:1(11Z)); PI(18:2(9Z,12Z)/18:1(9Z)); PI(18:2(9Z,12Z)/18:2(9Z,12Z)); PI(18:2(9Z,12Z)/20:0); PI(18:2(9Z,12Z)/20:1(11Z)); PI(18:2(9Z,12Z)/20:2(11Z,14Z)); PI(18:2(9Z,12Z)/20:3(5Z,8Z,11Z)); PI(18:2(9Z,12Z)/20:3(8Z,11Z,14Z)); PI(18:2(9Z,12Z)/22:2(13Z,16Z)); PI(18:2(9Z,12Z)/22:3(10Z,13Z,16Z)); PI(18:3(6Z,9Z,12Z)/18:0); PI(18:3(6Z,9Z,12Z)/18:1(11Z)); PI(18:3(6Z,9Z,12Z)/18:1(9Z)); PI(18:3(6Z,9Z,12Z)/22:3(10Z,13Z,16Z)); PI(18:3(9Z,12Z,15Z)/18:0); PI(18:3(9Z,12Z,15Z)/18:1(11Z)); PI(18:3(9Z,12Z,15Z)/18:1(9Z)); PI(18:3(9Z,12Z,15Z)/22:3(10Z,13Z,16Z)); PI(20:0/16:0); PI(20:0/18:2(9Z,12Z)); PI(20:0/20:3(8Z,11Z,14Z)); PI(20:0/20:4(5Z,8Z,11Z,14Z)); PI(20:1(11Z)/18:1(11Z)); PI(20:1(11Z)/18:1(9Z)); PI(20:1(11Z)/18:2(9Z,12Z)); PI(20:1(11Z)/20:4(5Z,8Z,11Z,14Z)); PI(20:1(11Z)/20:4(8Z,11Z,14Z,17Z)); PI(20:2(11Z,14Z)/16:0); PI(20:2(11Z,14Z)/18:0); PI(20:2(11Z,14Z)/18:2(9Z,12Z)); PI(20:2(11Z,14Z)/20:2(11Z,14Z)); PI(20:3(5Z,8Z,11Z)/16:0); PI(20:3(5Z,8Z,11Z)/18:0); PI(20:3(5Z,8Z,11Z)/18:1(11Z)); PI(20:3(5Z,8Z,11Z)/18:1(9Z)); PI(20:3(5Z,8Z,11Z)/18:2(9Z,12Z)); PI(20:3(5Z,8Z,11Z)/20:3(5Z,8Z,11Z)); PI(20:3(5Z,8Z,11Z)/20:3(8Z,11Z,14Z)); PI(20:3(8Z,11Z,14Z)/16:0); PI(20:3(8Z,11Z,14Z)/18:0); PI(20:3(8Z,11Z,14Z)/18:1(11Z)); PI(20:3(8Z,11Z,14Z)/18:1(9Z)); PI(20:3(8Z,11Z,14Z)/18:2(9Z,12Z)); PI(20:3(8Z,11Z,14Z)/20:3(5Z,8Z,11Z)); PI(20:3(8Z,11Z,14Z)/20:3(8Z,11Z,14Z)); PI(20:4(5Z,8Z,11Z,14Z)/16:0); PI(20:4(5Z,8Z,11Z,14Z)/18:0); PI(20:4(5Z,8Z,11Z,14Z)/18:1(11Z)); PI(20:4(5Z,8Z,11Z,14Z)/18:1(9Z)); PI(20:4(5Z,8Z,11Z,14Z)/20:0); PI(20:4(5Z,8Z,11Z,14Z)/20:1(11Z)); PI(20:4(8Z,11Z,14Z,17Z)/16:0); PI(20:4(8Z,11Z,14Z,17Z)/18:0); PI(20:4(8Z,11Z,14Z,17Z)/18:1(11Z)); PI(20:4(8Z,11Z,14Z,17Z)/18:1(9Z)); PI(20:4(8Z,11Z,14Z,17Z)/20:0); PI(20:4(8Z,11Z,14Z,17Z)/20:1(11Z)); PI(22:2(13Z,16Z)/16:0); PI(22:2(13Z,16Z)/18:2(9Z,12Z)); PI(22:3(10Z,13Z,16Z)/16:0); PI(22:3(10Z,13Z,16Z)/16:2(9Z,12Z)); PI(22:3(10Z,13Z,16Z)/18:2(9Z,12Z)); PI(22:3(10Z,13Z,16Z)/18:3(6Z,9Z,12Z)); PI(22:3(10Z,13Z,16Z)/18:3(9Z,12Z,15Z)); PI(22:4(10Z,13Z,16Z,19Z)/16:0); PI(22:4(10Z,13Z,16Z,19Z)/18:0); PI(22:4(7Z,10Z,13Z,16Z)/16:0); PI(22:4(7Z,10Z,13Z,16Z)/18:0); PI(22:5(4Z,7Z,10Z,13Z,16Z)/16:0); PI(22:5(4Z,7Z,10Z,13Z,16Z)/18:0); PI(22:5(7Z,10Z,13Z,16Z,19Z)/16:0); PI(22:5(7Z,10Z,13Z,16Z,19Z)/18:0); PI(22:6(4Z,7Z,10Z,13Z,16Z,19Z)/18:0); PIP(16:0/22:4(10Z,13Z,16Z,19Z)); PIP(16:0/18:0); PIP(16:0/18:1(11Z)); PIP[3'](16:0/18:1(9Z)); PIP(16:0/18:2(9Z,12Z)); PIP(16:0/20:1(11Z)); PIP(16:0/20:2(11Z,14Z)); PIP(16:0/20:3(5Z,8Z,11Z)); PIP(16:0/20:3(8Z,11Z,14Z)); PIP(16:0/20:4(5Z,8Z,11Z,14Z)); PIP(16:0/20:4(8Z,11Z,14Z,17Z)); PIP(16:0/22:2(13Z,16Z)); PIP(16:0/22:4(7Z,10Z,13Z,16Z)); PIP(16:0/22:5(4Z,7Z,10Z,13Z,16Z)); PIP(16:0/22:5(7Z,10Z,13Z,16Z,19Z)); PIP(16:1(9Z)/16:1(9Z)); PIP(16:1(9Z)/18:0); PIP(16:1(9Z)/18:1(11Z)); PIP(16:1(9Z)/18:1(9Z)); PIP(16:2(9Z,12Z)/16:0); PIP(16:2(9Z,12Z)/18:0); PIP(16:2(9Z,12Z)/22:3(10Z,13Z,16Z)); PIP(18:0/16:0); PIP(18:0/16:1(9Z)); PIP(18:0/16:2(9Z,12Z)); PIP(18:0/18:1(11Z)); PIP(18:0/18:1(9Z)); PIP(18:0/18:2(9Z,12Z)); PIP(18:0/18:3(6Z,9Z,12Z)); PIP(18:0/18:3(9Z,12Z,15Z)); PIP(18:0/20:3(5Z,8Z,11Z)); PIP(18:0/20:3(8Z,11Z,14Z)); PIP(18:0/20:4(5Z,8Z,11Z,14Z)); PIP(18:0/20:4(8Z,11Z,14Z,17Z)); PIP(18:1(11Z)/16:0); PIP(18:1(11Z)/16:1(9Z)); PIP(18:1(11Z)/18:0); PIP(18:1(11Z)/18:1(11Z)); PIP(18:1(11Z)/18:1(9Z)); PIP(18:1(11Z)/18:2(9Z,12Z)); PIP(18:1(11Z)/18:3(6Z,9Z,12Z)); PIP(18:1(11Z)/20:3(5Z,8Z,11Z)); PIP(18:1(11Z)/20:3(8Z,11Z,14Z)); PIP(18:1(11Z)/20:4(5Z,8Z,11Z,14Z)); PIP(18:1(11Z)/20:4(8Z,11Z,14Z,17Z)); PIP(18:1(15Z)/20:1(11Z)); PIP(18:1(9Z)/16:0); PIP(18:1(9Z)/16:1(9Z)); PIP(18:1(9Z)/18:0); PIP(18:1(9Z)/18:1(11Z)); PIP(18:1(9Z)/18:1(9Z)); PIP(18:1(9Z)/18:2(9Z,12Z)); PIP(18:1(9Z)/20:1(11Z)); PIP(18:1(9Z)/20:3(5Z,8Z,11Z)); PIP(18:1(9Z)/20:3(8Z,11Z,14Z)); PIP(18:1(9Z)/20:4(5Z,8Z,11Z,14Z)); PIP(18:1(9Z)/20:4(8Z,11Z,14Z,17Z)); PIP(18:1(9Z)/18:3(6Z,9Z,12Z)); PIP(18:2(9Z,12Z)/16:0); PIP(18:2(9Z,12Z)/18:0); PIP(18:2(9Z,12Z)/18:1(11Z)); PIP(18:2(9Z,12Z)/18:1(9Z)); PIP(18:2(9Z,12Z)/18:2(9Z,12Z)); PIP(18:2(9Z,12Z)/20:0); PIP(18:2(9Z,12Z)/20:1(11Z)); PIP(18:2(9Z,12Z)/20:2(11Z,14Z)); PIP(18:2(9Z,12Z)/20:3(5Z,8Z,11Z)); PIP(18:2(9Z,12Z)/20:3(8Z,11Z,14Z)); PIP(18:3(6Z,9Z,12Z)/18:0); PIP(18:3(6Z,9Z,12Z)/18:1(11Z)); PIP(18:3(6Z,9Z,12Z)/18:1(9Z)); PIP(18:3(9Z,12Z,15Z)/18:0); PIP(20:0/18:2(9Z,12Z)); PIP(20:1(11Z)/16:0); PIP(20:1(11Z)/18:1(11Z)); PIP(20:1(11Z)/18:1(9Z)); PIP(20:1(11Z)/18:2(9Z,12Z)); PIP(20:2(11Z,14Z)/18:0); PIP(20:2(11Z,14Z)/16:0); PIP(20:2(11Z,14Z)/18:2(9Z,12Z)); PIP(20:3(5Z,8Z,11Z)/16:0); PIP(20:3(5Z,8Z,11Z)/18:0); PIP(20:3(5Z,8Z,11Z)/18:1(11Z)); PIP(20:3(5Z,8Z,11Z)/18:1(9Z)); PIP(20:3(5Z,8Z,11Z)/18:2(9Z,12Z)); PIP(20:3(8Z,11Z,14Z)/16:0); PIP(20:3(8Z,11Z,14Z)/18:0); PIP(20:3(8Z,11Z,14Z)/18:1(11Z)); PIP(20:3(8Z,11Z,14Z)/18:1(9Z)); PIP(20:3(8Z,11Z,14Z)/18:2(9Z,12Z)); PIP(20:4(5Z,8Z,11Z,14Z)/16:0); PIP(20:4(5Z,8Z,11Z,14Z)/18:0); PIP(20:4(5Z,8Z,11Z,14Z)/18:1(11Z)); PIP(20:4(5Z,8Z,11Z,14Z)/18:1(9Z)); PIP(20:4(8Z,11Z,14Z,17Z)/16:0); PIP(20:4(8Z,11Z,14Z,17Z)/18:0); PIP(20:4(8Z,11Z,14Z,17Z)/18:1(11Z)); PIP(20:4(8Z,11Z,14Z,17Z)/18:1(9Z)); PIP(22:2(13Z,16Z)/16:0); PIP(22:3(10Z,13Z,16Z)/16:2(9Z,12Z)); PIP(22:4(10Z,13Z,16Z,19Z)/16:0); PIP(22:4(7Z,10Z,13Z,16Z)/16:0); PIP(22:5(4Z,7Z,10Z,13Z,16Z)/16:0); PIP(22:5(7Z,10Z,13Z,16Z,19Z)/16:0); PIP2(16:0/16:0); PIP2(16:0/16:1(9Z)); PIP2(16:0/16:2(9Z,12Z)); PIP2(16:0/18:0); PIP2(16:0/18:1(11Z)); PIP2(16:0/18:1(9Z)); PIP2(16:0/18:2(9Z,12Z)); PIP2(16:0/20:1(11Z)); PIP2(16:0/20:2(11Z,14Z)); PIP2(16:0/20:3(5Z,8Z,11Z)); PIP2(16:0/20:3(8Z,11Z,14Z)); PIP2(16:0/20:4(5Z,8Z,11Z,14Z)); PIP2(16:0/20:4(8Z,11Z,14Z,17Z)); PIP2(16:0/22:2(13Z,16Z)); PIP2(16:0/22:3(10Z,13Z,16Z)); PIP2(16:0/22:4(10Z,13Z,16Z,19Z)); PIP2(16:0/22:4(7Z,10Z,13Z,16Z)); PIP2(16:0/22:5(4Z,7Z,10Z,13Z,16Z)); PIP2(16:0/22:5(7Z,10Z,13Z,16Z,19Z)); PIP2(16:1(9Z)/16:0); PIP2(16:1(9Z)/16:1(9Z)); PIP2(16:1(9Z)/18:0); PIP2(16:1(9Z)/18:1(11Z)); PIP2(16:1(9Z)/18:1(9Z)); PIP2(16:2(9Z,12Z)/16:0); PIP2(16:2(9Z,12Z)/18:0); PIP2(16:2(9Z,12Z)/22:3(10Z,13Z,16Z)); PIP2(18:0/16:0); PIP2(18:0/16:1(9Z)); PIP2(18:0/16:2(9Z,12Z)); PIP2(18:0/18:1(11Z)); PIP2(18:0/18:1(9Z)); PIP2(18:0/18:2(9Z,12Z)); PIP2(18:0/18:3(6Z,9Z,12Z)); PIP2(18:0/18:3(9Z,12Z,15Z)); PIP2(18:0/20:2(11Z,14Z)); PIP2(18:0/20:3(5Z,8Z,11Z)); PIP2(18:0/20:3(8Z,11Z,14Z)); PIP2(18:0/20:4(5Z,8Z,11Z,14Z)); PIP2(18:0/20:4(8Z,11Z,14Z,17Z)); PIP2(18:1(11Z)/16:0); PIP2(18:1(11Z)/16:1(9Z)); PIP2(18:1(11Z)/18:0); PIP2(18:1(11Z)/18:1(11Z)); PIP2(18:1(11Z)/18:1(9Z)); PIP2(18:1(11Z)/18:2(9Z,12Z)); PIP2(18:1(11Z)/18:3(6Z,9Z,12Z)); PIP2(18:1(11Z)/18:3(9Z,12Z,15Z)); PIP2(18:1(11Z)/20:1(11Z)); PIP2(18:1(11Z)/20:3(5Z,8Z,11Z)); PIP2(18:1(11Z)/20:3(8Z,11Z,14Z)); PIP2(18:1(11Z)/20:4(5Z,8Z,11Z,14Z)); PIP2(18:1(11Z)/20:4(8Z,11Z,14Z,17Z)); PIP2(18:1(9Z)/16:0); PIP2(18:1(9Z)/16:1(9Z)); PIP2(18:1(9Z)/18:0); PIP2(18:1(9Z)/18:1(11Z)); PIP2(18:1(9Z)/18:1(9Z)); PIP2(18:1(9Z)/18:2(9Z,12Z)); PIP2(18:1(9Z)/18:3(6Z,9Z,12Z)); PIP2(18:1(9Z)/18:3(9Z,12Z,15Z)); PIP2(18:1(9Z)/20:1(11Z)); PIP2(18:1(9Z)/20:3(5Z,8Z,11Z)); PIP2(18:1(9Z)/20:3(8Z,11Z,14Z)); PIP2(18:1(9Z)/20:4(5Z,8Z,11Z,14Z)); PIP2(18:1(9Z)/20:4(8Z,11Z,14Z,17Z)); PIP2(18:2(9Z,12Z)/16:0); PIP2(18:2(9Z,12Z)/18:0); PIP2(18:2(9Z,12Z)/18:1(11Z)); PIP2(18:2(9Z,12Z)/18:1(9Z)); PIP2(18:2(9Z,12Z)/18:2(9Z,12Z)); PIP2(18:2(9Z,12Z)/20:0); PIP2(18:2(9Z,12Z)/20:1(11Z)); PIP2(18:2(9Z,12Z)/20:2(11Z,14Z)); PIP2(18:2(9Z,12Z)/20:3(5Z,8Z,11Z)); PIP2(18:2(9Z,12Z)/20:3(8Z,11Z,14Z)); PIP2(18:3(6Z,9Z,12Z)/18:0); PIP2(18:3(6Z,9Z,12Z)/18:1(11Z)); PIP2(18:3(6Z,9Z,12Z)/18:1(9Z)); PIP2(18:3(9Z,12Z,15Z)/18:0); PIP2(18:3(9Z,12Z,15Z)/18:1(11Z)); PIP2(18:3(9Z,12Z,15Z)/18:1(9Z)); PIP2(20:0/18:2(9Z,12Z)); PIP2(20:1(11Z)/16:0); PIP2(20:1(11Z)/18:1(11Z)); PIP2(20:1(11Z)/18:1(9Z)); PIP2(20:1(11Z)/18:2(9Z,12Z)); PIP2(20:2(11Z,14Z)/16:0); PIP2(20:2(11Z,14Z)/18:0); PIP2(20:2(11Z,14Z)/18:2(9Z,12Z)); PIP2(20:3(5Z,8Z,11Z)/16:0); PIP2(20:3(5Z,8Z,11Z)/18:0); PIP2(20:3(5Z,8Z,11Z)/18:1(11Z)); PIP2(20:3(5Z,8Z,11Z)/18:1(9Z)); PIP2(20:3(5Z,8Z,11Z)/18:2(9Z,12Z)); PIP2(20:3(8Z,11Z,14Z)/16:0); PIP2(20:3(8Z,11Z,14Z)/18:0); PIP2(20:3(8Z,11Z,14Z)/18:1(11Z)); PIP2(20:3(8Z,11Z,14Z)/18:1(9Z)); PIP2(20:3(8Z,11Z,14Z)/18:2(9Z,12Z)); PIP2(20:4(5Z,8Z,11Z,14Z)/16:0); PIP2(20:4(5Z,8Z,11Z,14Z)/18:0); PIP2(20:4(5Z,8Z,11Z,14Z)/18:1(11Z)); PIP2(20:4(5Z,8Z,11Z,14Z)/18:1(9Z)); PIP2(20:4(8Z,11Z,14Z,17Z)/16:0); PIP2(20:4(8Z,11Z,14Z,17Z)/18:0); PIP2(20:4(8Z,11Z,14Z,17Z)/18:1(11Z)); PIP2(20:4(8Z,11Z,14Z,17Z)/18:1(9Z)); PIP2(22:2(13Z,16Z)/16:0); PIP2(22:3(10Z,13Z,16Z)/16:0); PIP2(22:3(10Z,13Z,16Z)/16:2(9Z,12Z)); PIP2(22:4(10Z,13Z,16Z,19Z)/16:0); PIP2(22:4(7Z,10Z,13Z,16Z)/16:0); PIP2(22:5(4Z,7Z,10Z,13Z,16Z)/16:0); PIP2(22:5(7Z,10Z,13Z,16Z,19Z)/16:0); PIP3(16:0/16:0); PIP3(16:0/16:1(9Z)); PIP3(16:0/18:1(11Z)); PIP3(16:0/18:1(9Z)); PIP3(18:0/16:1(9Z)); PIP3(18:0/18:1(11Z)); PIP3(18:0/18:1(9Z)); PIP3(18:1(11Z)/18:1(11Z)); PIP3(18:1(11Z)/18:1(9Z)); PIP3(18:1(11Z)/20:3(5Z,8Z,11Z)); PIP3(18:1(11Z)/20:3(8Z,11Z,14Z)); PIP3(18:1(9Z)/18:1(11Z)); PIP3(18:1(9Z)/18:1(9Z)); PIP3(18:1(9Z)/20:3(5Z,8Z,11Z)); PIP3(18:1(9Z)/20:3(8Z,11Z,14Z)); PIP3(18:2(9Z,12Z)/20:1(11Z)); DG(14:0/14:0/0:0); DG(14:0/14:1(9Z)/0:0); DG(14:0/15:0/0:0); DG(14:0/16:0/0:0); DG(14:0/16:1(9Z)/0:0); DG(14:0/18:0/0:0); DG(14:0/18:1(11Z)/0:0); DG(14:0/18:1(9Z)/0:0); DG(14:0/18:2(9Z,12Z)/0:0); DG(14:0/18:3(6Z,9Z,12Z)/0:0); DG(14:0/18:3(9Z,12Z,15Z)/0:0); DG(14:0/18:4(6Z,9Z,12Z,15Z)/0:0); DG(14:0/20:0/0:0); DG(14:0/20:1(11Z)/0:0); DG(14:0/20:2(11Z,14Z)/0:0); DG(14:0/20:3(5Z,8Z,11Z)/0:0); DG(14:0/20:3(8Z,11Z,14Z)/0:0); DG(14:0/20:4(5Z,8Z,11Z,14Z)/0:0); DG(14:0/20:4(8Z,11Z,14Z,17Z)/0:0); DG(14:0/20:5(5Z,8Z,11Z,14Z,17Z)/0:0); DG(14:0/22:0/0:0); DG(14:0/22:1(13Z)/0:0); DG(14:0/22:2(13Z,16Z)/0:0); DG(14:0/22:4(7Z,10Z,13Z,16Z)/0:0); DG(14:0/22:5(4Z,7Z,10Z,13Z,16Z)/0:0); DG(14:0/22:5(7Z,10Z,13Z,16Z,19Z)/0:0); DG(14:0/22:6(4Z,7Z,10Z,13Z,16Z,19Z)/0:0); DG(14:0/24:0/0:0); DG(14:0/24:1(15Z)/0:0); DG(14:1(9Z)/14:0/0:0); DG(14:1(9Z)/14:1(9Z)/0:0); DG(14:1(9Z)/15:0/0:0); DG(14:1(9Z)/16:0/0:0); DG(14:1(9Z)/16:1(9Z)/0:0); DG(14:1(9Z)/18:0/0:0); DG(14:1(9Z)/18:1(11Z)/0:0); DG(14:1(9Z)/18:1(9Z)/0:0); DG(14:1(9Z)/18:2(9Z,12Z)/0:0); DG(14:1(9Z)/18:3(6Z,9Z,12Z)/0:0); DG(14:1(9Z)/18:3(9Z,12Z,15Z)/0:0); DG(14:1(9Z)/18:4(6Z,9Z,12Z,15Z)/0:0); DG(14:1(9Z)/20:0/0:0); DG(14:1(9Z)/20:1(11Z)/0:0); DG(14:1(9Z)/20:2(11Z,14Z)/0:0); DG(14:1(9Z)/20:3(5Z,8Z,11Z)/0:0); DG(14:1(9Z)/20:3(8Z,11Z,14Z)/0:0); DG(14:1(9Z)/20:4(5Z,8Z,11Z,14Z)/0:0); DG(14:1(9Z)/20:4(8Z,11Z,14Z,17Z)/0:0); DG(14:1(9Z)/20:5(5Z,8Z,11Z,14Z,17Z)/0:0); DG(14:1(9Z)/22:0/0:0); DG(14:1(9Z)/22:1(13Z)/0:0); DG(14:1(9Z)/22:2(13Z,16Z)/0:0); DG(14:1(9Z)/22:4(7Z,10Z,13Z,16Z)/0:0); DG(14:1(9Z)/22:5(4Z,7Z,10Z,13Z,16Z)/0:0); DG(14:1(9Z)/22:5(7Z,10Z,13Z,16Z,19Z)/0:0); DG(14:1(9Z)/22:6(4Z,7Z,10Z,13Z,16Z,19Z)/0:0); DG(14:1(9Z)/24:0/0:0); DG(14:1(9Z)/24:1(15Z)/0:0); DG(15:0/14:0/0:0); DG(15:0/14:1(9Z)/0:0); DG(15:0/15:0/0:0); DG(15:0/16:0/0:0); DG(15:0/16:1(9Z)/0:0); DG(15:0/18:0/0:0); DG(15:0/18:1(11Z)/0:0); DG(15:0/18:1(9Z)/0:0); DG(15:0/18:2(9Z,12Z)/0:0); DG(15:0/18:3(6Z,9Z,12Z)/0:0); DG(15:0/18:3(9Z,12Z,15Z)/0:0); DG(15:0/18:4(6Z,9Z,12Z,15Z)/0:0); DG(15:0/20:0/0:0); DG(15:0/20:1(11Z)/0:0); DG(15:0/20:2(11Z,14Z)/0:0); DG(15:0/20:3(5Z,8Z,11Z)/0:0); DG(15:0/20:3(8Z,11Z,14Z)/0:0); DG(15:0/20:4(5Z,8Z,11Z,14Z)/0:0); DG(15:0/20:4(8Z,11Z,14Z,17Z)/0:0); DG(15:0/20:5(5Z,8Z,11Z,14Z,17Z)/0:0); DG(15:0/22:0/0:0); DG(15:0/22:1(13Z)/0:0); DG(15:0/22:2(13Z,16Z)/0:0); DG(15:0/22:4(7Z,10Z,13Z,16Z)/0:0); DG(15:0/22:5(4Z,7Z,10Z,13Z,16Z)/0:0); DG(15:0/22:5(7Z,10Z,13Z,16Z,19Z)/0:0); DG(15:0/22:6(4Z,7Z,10Z,13Z,16Z,19Z)/0:0); DG(15:0/24:0/0:0); DG(15:0/24:1(15Z)/0:0); DG(16:0/14:0/0:0); DG(16:0/14:1(9Z)/0:0); DG(16:0/15:0/0:0); DG(16:0/16:0/0:0); DG(16:0/16:1(9Z)/0:0); DG(16:0/18:0/0:0); DG(16:0/18:1(11Z)/0:0); DG(16:0/18:1(9Z)/0:0); DG(16:0/18:2(9Z,12Z)/0:0); DG(16:0/18:3(6Z,9Z,12Z)/0:0); DG(16:0/18:3(9Z,12Z,15Z)/0:0); DG(16:0/18:4(6Z,9Z,12Z,15Z)/0:0); DG(16:0/20:0/0:0); DG(16:0/20:1(11Z)/0:0); DG(16:0/20:2(11Z,14Z)/0:0); DG(16:0/20:3(5Z,8Z,11Z)/0:0); DG(16:0/20:3(8Z,11Z,14Z)/0:0); DG(16:0/20:4(5Z,8Z,11Z,14Z)/0:0); DG(16:0/20:4(8Z,11Z,14Z,17Z)/0:0); DG(16:0/20:5(5Z,8Z,11Z,14Z,17Z)/0:0); DG(16:0/22:0/0:0); DG(16:0/22:1(13Z)/0:0); DG(16:0/22:2(13Z,16Z)/0:0); DG(16:0/22:4(7Z,10Z,13Z,16Z)/0:0); DG(16:0/22:5(4Z,7Z,10Z,13Z,16Z)/0:0); DG(16:0/22:5(7Z,10Z,13Z,16Z,19Z)/0:0); DG(16:0/22:6(4Z,7Z,10Z,13Z,16Z,19Z)/0:0); DG(16:0/24:0/0:0); DG(16:0/24:1(15Z)/0:0); DG(16:1(9Z)/14:0/0:0); DG(16:1(9Z)/14:1(9Z)/0:0); DG(16:1(9Z)/15:0/0:0); DG(16:1(9Z)/16:0/0:0); DG(16:1(9Z)/16:1(9Z)/0:0); DG(16:1(9Z)/18:0/0:0); DG(16:1(9Z)/18:1(11Z)/0:0); DG(16:1(9Z)/18:1(9Z)/0:0); DG(16:1(9Z)/18:2(9Z,12Z)/0:0); DG(16:1(9Z)/18:3(6Z,9Z,12Z)/0:0); DG(16:1(9Z)/18:3(9Z,12Z,15Z)/0:0); DG(16:1(9Z)/18:4(6Z,9Z,12Z,15Z)/0:0); DG(16:1(9Z)/20:0/0:0); DG(16:1(9Z)/20:1(11Z)/0:0); DG(16:1(9Z)/20:2(11Z,14Z)/0:0); DG(16:1(9Z)/20:3(5Z,8Z,11Z)/0:0); DG(16:1(9Z)/20:3(8Z,11Z,14Z)/0:0); DG(16:1(9Z)/20:4(5Z,8Z,11Z,14Z)/0:0); DG(16:1(9Z)/20:4(8Z,11Z,14Z,17Z)/0:0); DG(16:1(9Z)/20:5(5Z,8Z,11Z,14Z,17Z)/0:0); DG(16:1(9Z)/22:0/0:0); DG(16:1(9Z)/22:1(13Z)/0:0); DG(16:1(9Z)/22:2(13Z,16Z)/0:0); DG(16:1(9Z)/22:4(7Z,10Z,13Z,16Z)/0:0); DG(16:1(9Z)/22:5(4Z,7Z,10Z,13Z,16Z)/0:0); DG(16:1(9Z)/22:5(7Z,10Z,13Z,16Z,19Z)/0:0); DG(16:1(9Z)/22:6(4Z,7Z,10Z,13Z,16Z,19Z)/0:0); DG(16:1(9Z)/24:0/0:0); DG(16:1(9Z)/24:1(15Z)/0:0); DG(18:0/14:0/0:0); DG(18:0/14:1(9Z)/0:0); DG(18:0/15:0/0:0); DG(18:0/16:0/0:0); DG(18:0/16:1(9Z)/0:0); DG(18:0/18:0/0:0); DG(18:0/18:1(11Z)/0:0); DG(18:0/18:1(9Z)/0:0); DG(18:0/18:2(9Z,12Z)/0:0); DG(18:0/18:3(6Z,9Z,12Z)/0:0); DG(18:0/18:3(9Z,12Z,15Z)/0:0); DG(18:0/18:4(6Z,9Z,12Z,15Z)/0:0); DG(18:0/20:0/0:0); DG(18:0/20:1(11Z)/0:0); DG(18:0/20:2(11Z,14Z)/0:0); DG(18:0/20:3(5Z,8Z,11Z)/0:0); DG(18:0/20:3(8Z,11Z,14Z)/0:0); DG(18:0/20:4(5Z,8Z,11Z,14Z)/0:0); DG(18:0/20:4(8Z,11Z,14Z,17Z)/0:0); DG(18:0/20:5(5Z,8Z,11Z,14Z,17Z)/0:0); DG(18:0/22:0/0:0); DG(18:0/22:1(13Z)/0:0); DG(18:0/22:2(13Z,16Z)/0:0); DG(18:0/22:4(7Z,10Z,13Z,16Z)/0:0); DG(18:0/22:5(4Z,7Z,10Z,13Z,16Z)/0:0); DG(18:0/22:5(7Z,10Z,13Z,16Z,19Z)/0:0); DG(18:0/22:6(4Z,7Z,10Z,13Z,16Z,19Z)/0:0); DG(18:0/24:0/0:0); DG(18:0/24:1(15Z)/0:0); DG(18:1(11Z)/14:0/0:0); DG(18:1(11Z)/14:1(9Z)/0:0); DG(18:1(11Z)/15:0/0:0); DG(18:1(11Z)/16:0/0:0); DG(18:1(11Z)/16:1(9Z)/0:0); DG(18:1(11Z)/18:0/0:0); DG(18:1(11Z)/18:1(11Z)/0:0); DG(18:1(11Z)/18:1(9Z)/0:0); DG(18:1(11Z)/18:2(9Z,12Z)/0:0); DG(18:1(11Z)/18:3(6Z,9Z,12Z)/0:0); DG(18:1(11Z)/18:3(9Z,12Z,15Z)/0:0); DG(18:1(11Z)/18:4(6Z,9Z,12Z,15Z)/0:0); DG(18:1(11Z)/20:0/0:0); DG(18:1(11Z)/20:1(11Z)/0:0); DG(18:1(11Z)/20:2(11Z,14Z)/0:0); DG(18:1(11Z)/20:3(5Z,8Z,11Z)/0:0); DG(18:1(11Z)/20:3(8Z,11Z,14Z)/0:0); DG(18:1(11Z)/20:4(5Z,8Z,11Z,14Z)/0:0); DG(18:1(11Z)/20:4(8Z,11Z,14Z,17Z)/0:0); DG(18:1(11Z)/20:5(5Z,8Z,11Z,14Z,17Z)/0:0); DG(18:1(11Z)/22:0/0:0); DG(18:1(11Z)/22:1(13Z)/0:0); DG(18:1(11Z)/22:2(13Z,16Z)/0:0); DG(18:1(11Z)/22:4(7Z,10Z,13Z,16Z)/0:0); DG(18:1(11Z)/22:5(4Z,7Z,10Z,13Z,16Z)/0:0); DG(18:1(11Z)/22:5(7Z,10Z,13Z,16Z,19Z)/0:0); DG(18:1(11Z)/22:6(4Z,7Z,10Z,13Z,16Z,19Z)/0:0); DG(18:1(11Z)/24:0/0:0); DG(18:1(11Z)/24:1(15Z)/0:0); DG(18:1(9Z)/14:0/0:0); DG(18:1(9Z)/14:1(9Z)/0:0); DG(18:1(9Z)/15:0/0:0); DG(18:1(9Z)/16:0/0:0); DG(18:1(9Z)/16:1(9Z)/0:0); DG(18:1(9Z)/18:0/0:0); DG(18:1(9Z)/18:1(11Z)/0:0); DG(18:1(9Z)/18:1(9Z)/0:0); DG(18:1(9Z)/18:2(9Z,12Z)/0:0); DG(18:1(9Z)/18:3(6Z,9Z,12Z)/0:0); DG(18:1(9Z)/18:3(9Z,12Z,15Z)/0:0); DG(18:1(9Z)/18:4(6Z,9Z,12Z,15Z)/0:0); DG(18:1(9Z)/20:0/0:0); DG(18:1(9Z)/20:1(11Z)/0:0); DG(18:1(9Z)/20:2(11Z,14Z)/0:0); DG(18:1(9Z)/20:3(5Z,8Z,11Z)/0:0); DG(18:1(9Z)/20:3(8Z,11Z,14Z)/0:0); DG(18:1(9Z)/20:4(5Z,8Z,11Z,14Z)/0:0)

Protein: 1-phosphatidylinositol 4,5-bisphosphate phosphodiesterase delta-1 (gene PLCD1, UniProt P51178, HMDBP00247, locus 3p22-p21.3); also called PLC-III, PLC-delta-1, Phosphoinositide phospholipase C-delta-1, Phospholipase C-III, Phospholipase C-delta-1 (part 1 of 3)